Valine, leucine, and isoleucine metabolism in an organism or community that the file does not name
Subsystem of E. coli iJR904 (bioasp/meneco-pp), a genome-scale metabolic model of an organism or community that the file does not name. It holds 10 reactions.
The model file names no subsystems; reactions are grouped by the subsystem or pathway that their identifiers have in BiGG, VMH, KEGG or MetaCyc, so a group may be only a fragment of its pathway.

- H+ + 2 Pyruvate -> CO2 + (S)-2-Acetolactate in the cytosol. Acetolactate synthase (EC 2.2.1.6), no gene assigned.
- (R)-2,3-Dihydroxy-3-methylbutanoate -> H2O + 3-Methyl-2-oxobutanoate in the cytosol. Dihydroxy-acid dehydratase (2,3-dihydroxy-3-methylbutanoate) (EC 4.2.1.9), no gene assigned.
- 3-Methyl-2-oxobutanoate + Acetyl-CoA + H2O -> H+ + 3-Carboxy-3-hydroxy-4-methylpentanoate + CoA in the cytosol. 2-isopropylmalate synthase (EC 2.3.3.13), no gene assigned.
- 2-Oxoglutarate + val-L <-> glu-L + 3-Methyl-2-oxobutanoate in the cytosol. Valine transaminase (EC 2.6.1.42, 2.6.1.6), no gene assigned.
- 4-Methyl-2-oxopentanoate + glu-L -> leu-L + 2-Oxoglutarate in the cytosol. Leucine transaminase (irreversible) (EC 2.6.1.42, 2.6.1.6, 2.6.1.67), no gene assigned.
- (R)-2,3-Dihydroxy-3-methylpentanoate -> H2O + (S)-3-Methyl-2-oxopentanoate in the cytosol. Dihydroxy-acid dehydratase (2,3-dihydroxy-3-methylpentanoate) (EC 4.2.1.9), no gene assigned.
- 3-Carboxy-2-hydroxy-4-methylpentanoate + NAD+ -> H+ + 3-Carboxy-4-methyl-2-oxopentanoate + NADH in the cytosol. 3-isopropylmalate dehydrogenase (EC 1.1.1.85), no gene assigned.
- 3-Carboxy-2-hydroxy-4-methylpentanoate <-> 2-Isopropylmaleate + H2O in the cytosol. 3-isopropylmalate dehydratase (EC 4.2.1.33), no gene assigned.
- thr-L -> Ammonium + 2-Oxobutanoate in the cytosol. L-threonine deaminase (EC 4.3.1.19), no gene assigned.
- 2-Oxobutanoate + H+ + Pyruvate -> CO2 + (S)-2-Aceto-2-hydroxybutanoate in the cytosol. 2-aceto-2-hydroxybutanoate synthase (EC 2.2.1.6), no gene assigned.